De Novo Triacylglycerol Biosynthesis TG(15:0/24:1(15Z)/20:3(5Z,8Z,11Z)) (SMP0017289, PW018164)

Organism: Homo sapiens
Category: Metabolite Pathway / Metabolic

Reactions:
1. NADH + Dihydroxyacetone phosphate + Hydrogen Ion => NAD + Glycerol 3-phosphate; catalyst: Glycerol-3-phosphate dehydrogenase [NAD(+)], cytoplasmic (GPD1)
2. Pentadecanoyl-CoA + Glycerol 3-phosphate => Coenzyme A + LPA(15:0/0:0); catalyst: Glycerol-3-phosphate acyltransferase 1, mitochondrial (GPAM)
3. Nervonoyl-CoA + LPA(15:0/0:0) => Coenzyme A + PA(15:0/24:1(15Z)); catalyst: 1-acyl-sn-glycerol-3-phosphate acyltransferase alpha (AGPAT1)
4. Water + PA(15:0/24:1(15Z)) => DG(15:0/24:1(15Z)/0:0) + Phosphate; catalyst: Phosphatidate phosphatase LPIN1 (LPIN1)
5. DG(15:0/24:1(15Z)/0:0) + Meadoyl-CoA => Coenzyme A + TG(15:0/24:1(15Z)/20:3(5Z,8Z,11Z)); catalyst: Diacylglycerol O-acyltransferase 1 (DGAT1)

Linked pathways:
Glycolysis via Dihydroxyacetone phosphate

Proteins:
Glycerol-3-phosphate acyltransferase 1, mitochondrial (GPAM, Q9HCL2); Glycerol-3-phosphate dehydrogenase [NAD(+)], cytoplasmic (GPD1, P21695); 1-acyl-sn-glycerol-3-phosphate acyltransferase alpha (AGPAT1, Q99943); Diacylglycerol O-acyltransferase 1 (DGAT1, O75907); Phosphatidate phosphatase LPIN1 (LPIN1, Q14693)

Metabolites:
Coenzyme A; DG(15:0/24:1(15Z)/0:0); Dihydroxyacetone phosphate; Glycerol 3-phosphate; Hydrogen Ion; LPA(15:0/0:0); Meadoyl-CoA; NAD; NADH; Nervonoyl-CoA; PA(15:0/24:1(15Z)); Pentadecanoyl-CoA; Phosphate; TG(15:0/24:1(15Z)/20:3(5Z,8Z,11Z)); Water

Description:
A triglyceride (TG, triacylglycerol, TAG, or triacylglyceride) is an ester derived from glycerol and three fatty acids. Triglycerides are the main constituents of body fat in humans and other animals, as well as vegetable fat. They are also present in the blood to enable the bidirectional transference of adipose fat and blood glucose from the liver, and are a major component of human skin oils. (Wikipedia) De novo biosynthesis of triglycerides is also known as the phosphatidic acid pathway, and it is mainly associated with the liver and adipose tissue. All membrane-localized enzymes are coloured dark green in the image. First, dihydroxyacetone phosphate (or glycerone phosphate) from glycolysis is used by the cytosolic enzyme glycerol-3-phosphate dehydrogenase [NAD(+)] to synthesize sn-glycerol 3-phosphate. Second, the mitochondrial outer membrane enzyme glycerol-3-phosphate acyltransferase esterifies an acyl-group to the sn-1 position of sn-glycerol 3-phosphate to form 1-acyl-sn-glycerol 3-phosphate (lysophosphatidic acid or LPA). The next three steps are localized to the endoplasmic reticulum membrane. The enzyme 1-acyl-sn-glycerol-3-phosphate acyltransferase converts LPA into phosphatidic acid (1,2-diacyl-sn-glycerol 3-phosphate) by esterifying an acyl-group to the sn-2 position of the glycerol backbone. Next, magnesium-dependent phosphatidate phosphatase catalyzes the conversion of phosphatidic acid into diacylglycerol. Last, the enzyme diacylglycerol O-acyltransferase synthesizes triacylglycerol from diacylglycerol and a fatty acyl-CoA.

References:
PMID 18238778, PMID 21873652, PMID 16214399, PMID 8944226, PMID 24549054, PMID 7772607, PMID 14702039, PMID 17974005